One subsystem of miBC2022_Adlercreutzia_murintestinalis_DSM112345-draft (thh32/MiMiC2), a genome-scale metabolic model of an organism or community that the file does not name: 3 reactions and 1 gene.

- ATP + CoA + Acetate -> H+ + AMP + PPi + Acetyl-CoA in the cytosol. Acetate:CoA ligase (AMP-forming) (EC 6.2.1.1), encoded by NODE_6_length_107690_cov_14.744919_23180_21567. KEGG R00235; MetaNetX MNXR95413.
- ATP + Acetate -> PPi + Acetyl adenylate in the cytosol. ATP:acetate adenylyltransferase (EC 6.2.1.1), encoded by NODE_6_length_107690_cov_14.744919_23180_21567. KEGG R00316; MetaNetX MNXR105307.
- CoA + Acetyl adenylate -> H+ + AMP + Acetyl-CoA in the cytosol. acetyl adenylate:CoA acetyltransferase (EC 6.2.1.1), encoded by NODE_6_length_107690_cov_14.744919_23180_21567. KEGG R00236; MetaNetX MNXR105304.

Subsystem: colupulone and cohumulone biosynthesis